A KEGG organism pathway
Organism: Aureimonas sp. AU20 (Prokaryotes > Bacteria > Alphaproteobacteria > Aureimonas)
Derived from the reference map by orthology, which does not show that the pathway is active here.

## Genes
M673_15290: hypothetical protein [K01921; EC 6.3.2.4]
M673_00070: hypothetical protein [K01775; EC 5.1.1.1]
M673_13105: hypothetical protein [K01775; EC 5.1.1.1]
M673_15325: hypothetical protein [K01929; EC 6.3.2.10]
M673_15320: phospho-N-acetylmuramoyl-pentapeptide-transferase [K01000; EC 2.7.8.13]
M673_15305: hypothetical protein [K02563; EC 2.4.1.227]
glycosyl transferase (M673_16930): UDP-N-acetylglucosamine, LPS N-acetylglucosamine transferase [K02563; EC 2.4.1.227]

The pathway described above: Vancomycin resistance - Aureimonas sp. AU20
KEGG pathway aua01502
Class: Human Diseases > Drug resistance: antimicrobial
